# Cardiolipin Biosynthesis CL(12:0/a-15:0/17:0/a-17:0) (PW193813)

Organism: Homo sapiens
Category: Metabolic

## Summary
Cardiolipin (CL) is an important component of the inner mitochondrial membrane where it constitutes about 20% of the total lipid composition. It is essential for the optimal function of numerous enzymes that are involved in mitochondrial energy metabolism (Wikipedia). Cardiolipin biosynthesis occurs mainly in the mitochondria, but there also exists an alternative synthesis route for CDP-diacylglycerol that takes place in the endoplasmic reticulum. This second route may supplement this pathway. All membrane-localized enzymes are coloured dark green in the image. First, dihydroxyacetone phosphate (or glycerone phosphate) from glycolysis is used by the cytosolic enzyme glycerol-3-phosphate dehydrogenase [NAD(+)] to synthesize sn-glycerol 3-phosphate. Second, the mitochondrial outer membrane enzyme glycerol-3-phosphate acyltransferase esterifies an acyl-group to the sn-1 position of sn-glycerol 3-phosphate to form 1-acyl-sn-glycerol 3-phosphate (lysophosphatidic acid or LPA). Third, the enzyme 1-acyl-sn-glycerol-3-phosphate acyltransferase converts LPA into phosphatidic acid (PA or 1,2-diacyl-sn-glycerol 3-phosphate) by esterifying an acyl-group to the sn-2 position of the glycerol backbone. PA is then transferred to the inner mitochondrial membrane to continue cardiolipin synthesis. Fourth, magnesium-dependent phosphatidate cytidylyltransferase catalyzes the conversion of PA into CDP-diacylglycerol. Fifth, CDP-diacylglycerol--glycerol-3-phosphate 3-phosphatidyltransferase synthesizes phosphatidylglycerophosphate (PGP). Sixth, phosphatidylglycerophosphatase and protein-tyrosine phosphatase dephosphorylates PGP to form phosphatidylglycerol (PG). Last, cardiolipin synthase catalyzes the synthesis of cardiolipin by transferring a phosphatidyl group from a second CDP-diacylglycerol to PG. It requires a divalent metal cation cofactor.

## Proteins
Glycerol-3-phosphate dehydrogenase [NAD(+)], cytoplasmic (GPD1, P21695); 1-Acyl-sn-glycerol-3-phosphate acyltransferase epsilon (AGPAT5, Q9NUQ2); Phosphatidate cytidylyltransferase 2 (CDS2, O95674); CDP-diacylglycerol--glycerol-3-phosphate 3-phosphatidyltransferase, mitochondrial (PGS1, Q32NB8); Phosphatidylglycerophosphatase and protein-tyrosine phosphatase 1 (PTPMT1, Q8WUK0); Glycerol-3-phosphate acyltransferase

## Genes in the diagram
GPAM

## Metabolites
Anteisopentadecanoyl-CoA; Coenzyme A; Cytidine monophosphate; Cytidine triphosphate; Dihydroxyacetone phosphate; Glycerol 3-phosphate; Hydrogen Ion; Lauroyl-CoA; LysoPA(12:0/0:0); NAD; NADH; PG(16:0/16:0); Phosphate; Pyrophosphate; Water

## Reactions among these elements
1. Dihydroxyacetone phosphate + NADH => Glycerol 3-phosphate + NAD; enzyme: Glycerol-3-phosphate dehydrogenase [NAD(+)], cytoplasmic (GPD1)
2. Lauroyl-CoA + Glycerol 3-phosphate => Coenzyme A + LysoPA(12:0/0:0); enzyme: Glycerol-3-phosphate acyltransferase (GPAM), glycerol-3-phosphate acyltransferase

## References
PMID 16678169, PMID 21173190, PMID 22409430, PMID 18238778